Fatty acid metabolism - Thalassospira sp. B30-1
KEGG pathway thad01212
Organism: Thalassospira sp. B30-1 (Prokaryotes > Bacteria > Alphaproteobacteria > Thalassospira)
Derived from the reference map by orthology, which does not show that the pathway is active here.
Only part of this genome's gene assignments is listed here.
Class: Pathway map

Fatty acid biosynthesis, elongation (module M00083, complete in this genome):
1) Acetyl-[acyl-carrier protein] + Malonyl-[acyl-carrier protein] => Acetoacetyl-[acp]. Reaction R04355.
2) Acetoacetyl-[acp] => (3R)-3-Hydroxybutanoyl-[acyl-carrier protein]. (3R)-3-Hydroxybutanoyl-[acyl-carrier protein] + NADP+ <=> Acetoacetyl-[acp] + NADPH + H+ (R04533, EC 1.1.1.100). Catalysed by 3-oxoacyl-[acyl-carrier protein] reductase: fabG (IT971_12985).
3) (3R)-3-Hydroxybutanoyl-[acyl-carrier protein] => But-2-enoyl-[acyl-carrier protein]. (3R)-3-Hydroxybutanoyl-[acyl-carrier protein] <=> But-2-enoyl-[acyl-carrier protein] + H2O (R04428, EC 4.2.1.59). Catalysed by 3-hydroxyacyl-[acyl-carrier-protein] dehydratase: fabZ (IT971_11060).
4) But-2-enoyl-[acyl-carrier protein] => Butyryl-[acp]. Butyryl-[acp] + NAD+ <=> But-2-enoyl-[acyl-carrier protein] + NADH + H+ (R04429, EC 1.3.1.9). Catalysed by enoyl-[acyl-carrier protein] reductase I: fabI (IT971_06485), fabI (IT971_20110). Alternatively: Butyryl-[acp] + NADP+ <=> But-2-enoyl-[acyl-carrier protein] + NADPH + H+ (R04430, EC 1.3.1.10). Catalysed by enoyl-[acyl-carrier protein] reductase I: fabI.
5) Butyryl-[acp] + Malonyl-[acyl-carrier protein] => 3-Oxohexanoyl-[acp]. Reaction R04952.
6) 3-Oxohexanoyl-[acp] => (3R)-3-Hydroxyhexanoyl-[acyl-carrier protein]. (3R)-3-Hydroxyhexanoyl-[acyl-carrier protein] + NADP+ <=> 3-Oxohexanoyl-[acp] + NADPH + H+ (R04953, EC 1.1.1.100). Catalysed by 3-oxoacyl-[acyl-carrier protein] reductase: fabG.
7) (3R)-3-Hydroxyhexanoyl-[acyl-carrier protein] => trans-Hex-2-enoyl-[acp]. (3R)-3-Hydroxyhexanoyl-[acyl-carrier protein] <=> trans-Hex-2-enoyl-[acp] + H2O (R04954, EC 4.2.1.59). Catalysed by 3-hydroxyacyl-[acyl-carrier-protein] dehydratase: fabZ.
8) trans-Hex-2-enoyl-[acp] => Hexanoyl-[acp]. Hexanoyl-[acp] + NAD+ <=> trans-Hex-2-enoyl-[acp] + NADH + H+ (R04955, EC 1.3.1.9). Catalysed by enoyl-[acyl-carrier protein] reductase I: fabI. Alternatively: Hexanoyl-[acp] + NADP+ <=> trans-Hex-2-enoyl-[acp] + NADPH + H+ (R04956, EC 1.3.1.10). Catalysed by enoyl-[acyl-carrier protein] reductase I: fabI.
9) Hexanoyl-[acp] + Malonyl-[acyl-carrier protein] => 3-Oxooctanoyl-[acp]. Reaction R04957.
10) 3-Oxooctanoyl-[acp] => (3R)-3-Hydroxyoctanoyl-[acyl-carrier protein]. (3R)-3-Hydroxyoctanoyl-[acyl-carrier protein] + NADP+ <=> 3-Oxooctanoyl-[acp] + NADPH + H+ (R04536, EC 1.1.1.100). Catalysed by 3-oxoacyl-[acyl-carrier protein] reductase: fabG.
11) (3R)-3-Hydroxyoctanoyl-[acyl-carrier protein] => trans-Oct-2-enoyl-[acp]. (3R)-3-Hydroxyoctanoyl-[acyl-carrier protein] <=> trans-Oct-2-enoyl-[acp] + H2O (R04537, EC 4.2.1.59). Catalysed by 3-hydroxyacyl-[acyl-carrier-protein] dehydratase: fabZ.
12) trans-Oct-2-enoyl-[acp] => Octanoyl-[acp]. Octanoyl-[acp] + NAD+ <=> trans-Oct-2-enoyl-[acp] + NADH + H+ (R04958, EC 1.3.1.9). Catalysed by enoyl-[acyl-carrier protein] reductase I: fabI. Alternatively: Octanoyl-[acp] + NADP+ <=> trans-Oct-2-enoyl-[acp] + NADPH + H+ (R04959, EC 1.3.1.10). Catalysed by enoyl-[acyl-carrier protein] reductase I: fabI.
13) Octanoyl-[acp] + Malonyl-[acyl-carrier protein] => 3-Oxodecanoyl-[acp]. Reaction R04960.
14) 3-Oxodecanoyl-[acp] => (3R)-3-Hydroxydecanoyl-[acyl-carrier protein]. (3R)-3-Hydroxydecanoyl-[acyl-carrier protein] + NADP+ <=> 3-Oxodecanoyl-[acp] + NADPH (R04534, EC 1.1.1.100). Catalysed by 3-oxoacyl-[acyl-carrier protein] reductase: fabG.
15) (3R)-3-Hydroxydecanoyl-[acyl-carrier protein] => trans-Dec-2-enoyl-[acp]. (3R)-3-Hydroxydecanoyl-[acyl-carrier protein] <=> trans-Dec-2-enoyl-[acp] + H2O (R04535, EC 4.2.1.59). Catalysed by 3-hydroxyacyl-[acyl-carrier-protein] dehydratase: fabZ.
16) trans-Dec-2-enoyl-[acp] => Decanoyl-[acp]. Decanoyl-[acp] + NAD+ <=> trans-Dec-2-enoyl-[acp] + NADH + H+ (R04961, EC 1.3.1.9). Catalysed by enoyl-[acyl-carrier protein] reductase I: fabI. Alternatively: Decanoyl-[acp] + NADP+ <=> trans-Dec-2-enoyl-[acp] + NADPH + H+ (R04962, EC 1.3.1.10). Catalysed by enoyl-[acyl-carrier protein] reductase I: fabI.
17) Decanoyl-[acp] + Malonyl-[acyl-carrier protein] => 3-Oxododecanoyl-[acp]. Reaction R04963.
18) 3-Oxododecanoyl-[acp] => (3R)-3-Hydroxydodecanoyl-[acyl-carrier protein]. (3R)-3-Hydroxydodecanoyl-[acyl-carrier protein] + NADP+ <=> 3-Oxododecanoyl-[acp] + NADPH + H+ (R04964, EC 1.1.1.100). Catalysed by 3-oxoacyl-[acyl-carrier protein] reductase: fabG.
19) (3R)-3-Hydroxydodecanoyl-[acyl-carrier protein] => trans-Dodec-2-enoyl-[acp]. (3R)-3-Hydroxydodecanoyl-[acyl-carrier protein] <=> trans-Dodec-2-enoyl-[acp] + H2O (R04965, EC 4.2.1.59). Catalysed by 3-hydroxyacyl-[acyl-carrier-protein] dehydratase: fabZ.
20) trans-Dodec-2-enoyl-[acp] => Dodecanoyl-[acyl-carrier protein]. Dodecanoyl-[acyl-carrier protein] + NAD+ <=> trans-Dodec-2-enoyl-[acp] + NADH + H+ (R04724, EC 1.3.1.9). Catalysed by enoyl-[acyl-carrier protein] reductase I: fabI. Alternatively: Dodecanoyl-[acyl-carrier protein] + NADP+ <=> trans-Dodec-2-enoyl-[acp] + NADPH + H+ (R04725, EC 1.3.1.10). Catalysed by enoyl-[acyl-carrier protein] reductase I: fabI.
21) Dodecanoyl-[acyl-carrier protein] + Malonyl-[acyl-carrier protein] => 3-Oxotetradecanoyl-[acp]. Reaction R04726.
22) 3-Oxotetradecanoyl-[acp] => (3R)-3-Hydroxytetradecanoyl-[acyl-carrier protein]. (3R)-3-Hydroxytetradecanoyl-[acyl-carrier protein] + NADP+ <=> 3-Oxotetradecanoyl-[acp] + NADPH + H+ (R04566, EC 1.1.1.100). Catalysed by 3-oxoacyl-[acyl-carrier protein] reductase: fabG.
23) (3R)-3-Hydroxytetradecanoyl-[acyl-carrier protein] => trans-Tetradec-2-enoyl-[acp]. (3R)-3-Hydroxytetradecanoyl-[acyl-carrier protein] <=> trans-Tetradec-2-enoyl-[acp] + H2O (R04568, EC 4.2.1.59). Catalysed by 3-hydroxyacyl-[acyl-carrier-protein] dehydratase: fabZ.
24) trans-Tetradec-2-enoyl-[acp] => Tetradecanoyl-[acp]. Tetradecanoyl-[acp] + NAD+ <=> trans-Tetradec-2-enoyl-[acp] + NADH + H+ (R04966, EC 1.3.1.9). Catalysed by enoyl-[acyl-carrier protein] reductase I: fabI. Alternatively: Tetradecanoyl-[acp] + NADP+ <=> trans-Tetradec-2-enoyl-[acp] + NADPH + H+ (R04967, EC 1.3.1.10). Catalysed by enoyl-[acyl-carrier protein] reductase I: fabI.
25) Tetradecanoyl-[acp] + Malonyl-[acyl-carrier protein] => 3-Oxohexadecanoyl-[acp]. Reaction R04968.
26) 3-Oxohexadecanoyl-[acp] => (3R)-3-Hydroxypalmitoyl-[acyl-carrier protein]. (3R)-3-Hydroxypalmitoyl-[acyl-carrier protein] + NADP+ <=> 3-Oxohexadecanoyl-[acp] + NADPH + H+ (R04543, EC 1.1.1.100). Catalysed by 3-oxoacyl-[acyl-carrier protein] reductase: fabG.
27) (3R)-3-Hydroxypalmitoyl-[acyl-carrier protein] => trans-Hexadec-2-enoyl-[acp]. (3R)-3-Hydroxypalmitoyl-[acyl-carrier protein] <=> trans-Hexadec-2-enoyl-[acp] + H2O (R04544, EC 4.2.1.59). Catalysed by 3-hydroxyacyl-[acyl-carrier-protein] dehydratase: fabZ.
28) trans-Hexadec-2-enoyl-[acp] => Hexadecanoyl-[acp]. Hexadecanoyl-[acp] + NAD+ <=> trans-Hexadec-2-enoyl-[acp] + NADH + H+ (R04969, EC 1.3.1.9). Catalysed by enoyl-[acyl-carrier protein] reductase I: fabI. Alternatively: Hexadecanoyl-[acp] + NADP+ <=> trans-Hexadec-2-enoyl-[acp] + NADPH + H+ (R04970, EC 1.3.1.10). Catalysed by enoyl-[acyl-carrier protein] reductase I: fabI.

Further reactions:
  Palmitoyl-CoA => trans-Hexadec-2-enoyl-CoA. Palmitoyl-CoA + FAD <=> trans-Hexadec-2-enoyl-CoA + FADH2 (R01279, EC 1.3.8.7). Catalysed by acyl-CoA dehydrogenase: IT971_14430.
  Tetradecanoyl-CoA => trans-Tetradec-2-enoyl-CoA. Tetradecanoyl-CoA + FAD <=> trans-Tetradec-2-enoyl-CoA + FADH2 (R03990, EC 1.3.8.7). Catalysed by acyl-CoA dehydrogenase: IT971_14430.
  Lauroyl-CoA => 2-trans-Dodecenoyl-CoA. Lauroyl-CoA + FAD <=> 2-trans-Dodecenoyl-CoA + FADH2 (R03857, EC 1.3.8.7). Catalysed by acyl-CoA dehydrogenase: IT971_14430.
  Decanoyl-CoA => trans-Dec-2-enoyl-CoA. Decanoyl-CoA + FAD <=> trans-Dec-2-enoyl-CoA + FADH2 (R04754, EC 1.3.8.7). Catalysed by acyl-CoA dehydrogenase: IT971_14430.
  Octanoyl-CoA => trans-Oct-2-enoyl-CoA. Octanoyl-CoA + FAD <=> trans-Oct-2-enoyl-CoA + FADH2 (R03777, EC 1.3.8.7). Catalysed by acyl-CoA dehydrogenase: IT971_14430.
  Hexanoyl-CoA => trans-Hex-2-enoyl-CoA. Hexanoyl-CoA + FAD <=> trans-Hex-2-enoyl-CoA + FADH2 (R04751, EC 1.3.8.7). Catalysed by acyl-CoA dehydrogenase: IT971_14430.
  3-Oxohexanoyl-CoA <=> Butanoyl-CoA + Acetyl-CoA. Acetyl-CoA + Butanoyl-CoA <=> CoA + 3-Oxohexanoyl-CoA (R01177, EC 2.3.1.9). Catalysed by acetyl-CoA C-acetyltransferase: IT971_17770.
  Butanoyl-CoA <=> Crotonoyl-CoA. Butanoyl-CoA + FAD <=> FADH2 + Crotonoyl-CoA (R01175, EC 1.3.8.7). Catalysed by acyl-CoA dehydrogenase: IT971_14430.
  Acetoacetyl-CoA <=> Acetyl-CoA. 2 Acetyl-CoA <=> CoA + Acetoacetyl-CoA (R00238, EC 2.3.1.9). Catalysed by acetyl-CoA C-acetyltransferase: IT971_17770.
  Acetyl-CoA => Malonyl-CoA. ATP + Acetyl-CoA + HCO3- <=> ADP + Orthophosphate + Malonyl-CoA (R00742, EC 6.4.1.2). Catalysed by acetyl-CoA carboxylase, biotin carboxylase subunit: accC (IT971_12680); acetyl-CoA carboxylase biotin carboxyl carrier protein: accB (IT971_12675).
  3-Oxostearoyl-[acp] => (3R)-3-Hydroxyoctadecanoyl-[acyl-carrier protein]. 3-Oxostearoyl-[acp] + NADPH + H+ <=> (3R)-3-Hydroxyoctadecanoyl-[acyl-carrier protein] + NADP+ (R07763, EC 1.1.1.100). Catalysed by 3-oxoacyl-[acyl-carrier protein] reductase: fabG.
  (3R)-3-Hydroxyoctadecanoyl-[acyl-carrier protein] => (2E)-Octadecenoyl-[acp]. (3R)-3-Hydroxyoctadecanoyl-[acyl-carrier protein] <=> (2E)-Octadecenoyl-[acp] + H2O (R07764, EC 2.3.1.-, 4.2.1.-). Catalysed by 3-hydroxyacyl-[acyl-carrier-protein] dehydratase: fabZ.
  (2E)-Octadecenoyl-[acp] => Octadecanoyl-[acyl-carrier protein]. (2E)-Octadecenoyl-[acp] + NADH + H+ <=> Octadecanoyl-[acyl-carrier protein] + NAD+ (R07765, EC 1.3.1.9). Catalysed by enoyl-[acyl-carrier protein] reductase I: fabI.

Modules complete in this genome:
  Fatty acid biosynthesis, elongation (M00083)
  beta-Oxidation (M00087)
